beta-Alanine metabolism in Kurthia massiliensis
Subsystem of 1033739.3 (emmamglass/ProbioticsAndWomensHealth), a genome-scale metabolic model of Kurthia massiliensis. It holds 7 reactions and 13 genes.
The model file names no subsystems; reactions are grouped by the subsystem or pathway that their identifiers have in BiGG, VMH, KEGG or MetaCyc, so a group may be only a fragment of its pathway.
The model names genes by KEGG entries, such as lys:LBYS11_03845. These are probably homologs, not this organism's own genes.

1. 3-Oxopropanoate:NAD+ oxidoreductase (decarboxylating,, EC 1.2.1.18, 1.2.1.27
   3-Oxopropanoate + NAD + CoA <-> NADH + CO2 + Acetyl-CoA  (cytosol)
   Genes: lys:LBYS11_03845 or lgy:T479_03940

2. 3-Oxopropanoate:NADP+ oxidoreductase (decarboxylating,, EC 1.2.1.18
   NADP + CoA + 3-Oxopropanoate <-> NADPH + CO2 + Acetyl-CoA  (cytosol)
   Genes: lys:LBYS11_03845 or lgy:T479_03940

3. 3-aminopropanal:NAD+ oxidoreductase, EC 1.2.1.-, 1.2.1.19, 1.2.1.3
   3-Aminopropanal + H2O + NAD <-> NADH + 2 H+ + beta-Alanine  (cytosol)
   Genes: kur:ASO14_2327 or say:TPY_1318 or sld:T261_0279

4. Pantoate:Beta-Alanine Ligase (Amp-Forming), EC 6.3.2.1
   beta-Alanine + Pantoate + ATP -> PAN + PPi + AMP + 2 H+  (cytosol)
   Genes: rst:ATY39_03905

5. 3-Hydroxypropionyl-CoA hydro-lyase, EC 4.2.1.116, 4.2.1.17
   3-Hydroxypropanoyl-CoA <-> H2O + Acrylyl-CoA  (cytosol)
   Genes: dex:HWD60_13890

6. Propanoyl-Coa:(Acceptor) 2,3-Oxidoreductase, EC 1.3.99.3
   Acrylyl-CoA + FADH2 -> Propionyl-CoA + FAD  (cytosol)
   Genes: gbi:PG2T_12580 or btk:BT9727_2327 or siv:SSIL_2866 or oih:OB2667 or boz:DBV39_08730

7. L-Aspartate 1-Carboxy-Lyase (Beta-Alanine-Forming), EC 4.1.1.11, 4.1.1.15
   L-Aspartate + H+ -> beta-Alanine + CO2  (cytosol)
   Genes: lys:LBYS11_07035

Genes: gbi:PG2T_12580, btk:BT9727_2327, siv:SSIL_2866, oih:OB2667, boz:DBV39_08730, rst:ATY39_03905, lys:LBYS11_03845, lgy:T479_03940, kur:ASO14_2327, say:TPY_1318, sld:T261_0279, dex:HWD60_13890, lys:LBYS11_07035